One subsystem of FNEF8-bin_25_2_model_KBase_model (celawson87/reverseEcology), a genome-scale metabolic model of an organism or community that the file does not name: 3 reactions and 7 genes.
The model file names no subsystems; reactions are grouped by the subsystem or pathway that their identifiers have in BiGG, VMH, KEGG or MetaCyc, so a group may be only a fragment of its pathway.

reaction | equation | compartment | EC | gene rule | PMID
beta-D-Galactosyl-1,4-beta-D-glucosylceramide galactohydrolase | H2O + LacCer ⇌ Galactose + Glucocerebroside | cytosol_0 | 3.2.1.23 | FNEF8-bin_25_2.CDS.5912 or FNEF8-bin_25_2.CDS.8199 or FNEF8-bin_25_2.CDS.5573 | -
beta-D-Galactosyl-1,4-beta-D-glucosylceramide galactohydrolase | H2O + LacCer ⇌ beta D-Galactose + Glucocerebroside | cytosol_0 | 3.2.1.23 | FNEF8-bin_25_2.CDS.5912 or FNEF8-bin_25_2.CDS.5573 or FNEF8-bin_25_2.CDS.8199 | -
Acylneuraminyl hydrolase | Neu5Ac + Cerebroside ⇌ H2O + GM4 | cytosol_0 | 3.2.1.18 | FNEF8-bin_25_2.CDS.6405 or FNEF8-bin_25_2.CDS.5697 or FNEF8-bin_25_2.CDS.5700 or FNEF8-bin_25_2.CDS.10057 | -

Subsystem: Sphingolipid metabolism